Pathway: Arginine and proline metabolism - Stenotrophomonas maltophilia R551-3
KEGG pathway smt00330
Organism: Stenotrophomonas maltophilia R551-3 (Prokaryotes > Bacteria > other Gammaproteobacteria > Stenotrophomonas)
Genes are placed on KEGG's reference pathway by orthology. The organism may not use every step.
Class: Metabolism > Amino acid metabolism

Proline biosynthesis, glutamate => proline (module M00015, complete in this genome):
1. L-Glutamate => L-Glutamyl 5-phosphate. ATP + L-Glutamate <=> ADP + L-Glutamyl 5-phosphate (R00239, EC 2.7.2.11). Catalysed by glutamate 5-kinase: Smal_2721.
2. L-Glutamyl 5-phosphate => L-Glutamate 5-semialdehyde. L-Glutamate 5-semialdehyde + Orthophosphate + NADP+ <=> L-Glutamyl 5-phosphate + NADPH + H+ (R03313, EC 1.2.1.41). Catalysed by glutamate-5-semialdehyde dehydrogenase: Smal_2720.
3. L-Glutamate 5-semialdehyde <=> (S)-1-Pyrroline-5-carboxylate. L-Glutamate 5-semialdehyde <=> (S)-1-Pyrroline-5-carboxylate + H2O (R03314). Non-enzymatic.
4. (S)-1-Pyrroline-5-carboxylate <=> L-Proline. L-Proline + NADP+ <=> (S)-1-Pyrroline-5-carboxylate + NADPH + H+ (R01251, EC 1.5.1.2). Catalysed by pyrroline-5-carboxylate reductase: Smal_0929.

Proline degradation, proline => glutamate (module M00970, complete in this genome):
1. L-Proline => (S)-1-Pyrroline-5-carboxylate. L-Proline + Quinone <=> (S)-1-Pyrroline-5-carboxylate + Hydroquinone (R01253, EC 1.5.5.2). Catalysed by RHH-type transcriptional regulator, proline utilization regulon repressor / proline dehydrogenase / delta 1-pyrroline-5-carboxylate dehydrogenase: Smal_0308.
2. (S)-1-Pyrroline-5-carboxylate <=> L-Glutamate 5-semialdehyde. L-Glutamate 5-semialdehyde <=> (S)-1-Pyrroline-5-carboxylate + H2O (R03314). Non-enzymatic.
3. L-Glutamate 5-semialdehyde => L-Glutamate. L-Glutamate 5-semialdehyde + NADP+ + H2O <=> L-Glutamate + NADPH + H+ (R13148, EC 1.2.1.88). Catalysed by RHH-type transcriptional regulator, proline utilization regulon repressor / proline dehydrogenase / delta 1-pyrroline-5-carboxylate dehydrogenase: Smal_0308.

Polyamine biosynthesis, arginine => agmatine => putrescine => spermidine (module M00133, partly present):
1. L-Arginine => Agmatine. L-Arginine <=> Agmatine + CO2 (R00566, EC 4.1.1.19). Catalysed by arginine decarboxylase: Smal_2393; arginine decarboxylase: Smal_3768.
2. Agmatine => Putrescine. Reaction R01157. No gene is listed for this step.
3. New starting compound: S-Adenosyl-L-methionine => S-Adenosylmethioninamine. S-Adenosyl-L-methionine + H+ <=> S-Adenosylmethioninamine + CO2 (R00178, EC 4.1.1.50). Catalysed by S-adenosylmethionine decarboxylase: Smal_3714.
4. S-Adenosylmethioninamine + Putrescine => Spermidine. S-Adenosylmethioninamine + Putrescine <=> 5'-Methylthioadenosine + Spermidine (R01920, EC 2.5.1.16). Catalysed by spermidine synthase: Smal_3769.

Further reactions:
gamma-L-Glutamylputrescine => gamma-Glutamyl-gamma-aminobutyraldehyde. gamma-L-Glutamylputrescine + H2O + Oxygen <=> gamma-Glutamyl-gamma-aminobutyraldehyde + Ammonia + Hydrogen peroxide (R07415, EC 1.4.3.-). Catalysed by gamma-glutamylputrescine oxidase: Smal_1338.
(S)-1-Pyrroline-5-carboxylate <=> L-Proline. L-Proline + NAD+ <=> (S)-1-Pyrroline-5-carboxylate + NADH + H+ (R01248, EC 1.5.1.2). Catalysed by pyrroline-5-carboxylate reductase: Smal_0929.
L-Arginine => L-Ornithine. L-Arginine + H2O <=> L-Ornithine + Urea (R00551, EC 3.5.3.1). Catalysed by arginase: Smal_0238.
4-Guanidinobutanamide => 4-Guanidinobutanoate. 4-Guanidinobutanamide + H2O <=> 4-Guanidinobutanoate + Ammonia (R03180, EC 3.5.1.4). Catalysed by amidase: Smal_0786.
4-Guanidinobutanal => 4-Guanidinobutanoate. 4-Guanidinobutanal + NAD+ + H2O <=> 4-Guanidinobutanoate + NADH + H+ (R03177, EC 1.2.1.54). Catalysed by 4-guanidinobutyraldehyde dehydrogenase / NAD-dependent aldehyde dehydrogenase: Smal_1330.
Agmatine => N-Carbamoylputrescine. Agmatine + H2O <=> N-Carbamoylputrescine + Ammonia (R01416, EC 3.5.3.12). Catalysed by agmatine deiminase: Smal_2561.
N-Carbamoylputrescine => Putrescine. N-Carbamoylputrescine + H2O <=> Putrescine + CO2 + Ammonia (R01152, EC 3.5.1.53). Catalysed by N-carbamoylputrescine amidase: Smal_1641.
4-Aminobutyraldehyde => 4-Aminobutanoate. 4-Aminobutyraldehyde + NAD+ + H2O <=> 4-Aminobutanoate + NADH + H+ (R02549, EC 1.2.1.-). Catalysed by 4-guanidinobutyraldehyde dehydrogenase / NAD-dependent aldehyde dehydrogenase: Smal_1330.
Putrescine => N-Acetylputrescine. Acetyl-CoA + Putrescine <=> CoA + N-Acetylputrescine (R01154, EC 2.3.1.57). Catalysed by diamine N-acetyltransferase: Smal_0936.
Creatinine => N-Methylhydantoin. Creatinine + H2O <=> N-Methylhydantoin + Ammonia (R02922, EC 3.5.4.21). Catalysed by cytosine/creatinine deaminase: Smal_3461.
L-Glutamate 5-semialdehyde => L-Glutamate. L-Glutamate 5-semialdehyde + NAD+ + H2O <=> L-Glutamate + NADH + H+ (R00245, EC 1.2.1.88). Catalysed by RHH-type transcriptional regulator, proline utilization regulon repressor / proline dehydrogenase / delta 1-pyrroline-5-carboxylate dehydrogenase: Smal_0308.
(S)-1-Pyrroline-5-carboxylate => L-Glutamate. (S)-1-Pyrroline-5-carboxylate + NAD+ + 2 H2O <=> L-Glutamate + NADH + H+ (R00707, EC 1.2.1.88). Catalysed by RHH-type transcriptional regulator, proline utilization regulon repressor / proline dehydrogenase / delta 1-pyrroline-5-carboxylate dehydrogenase: Smal_0308.
L-1-Pyrroline-3-hydroxy-5-carboxylate => Hydroxyproline. Hydroxyproline + NAD+ <=> L-1-Pyrroline-3-hydroxy-5-carboxylate + NADH + H+ (R03291, EC 1.5.1.2). Catalysed by pyrroline-5-carboxylate reductase: Smal_0929.
L-1-Pyrroline-3-hydroxy-5-carboxylate => Hydroxyproline. Hydroxyproline + NADP+ <=> L-1-Pyrroline-3-hydroxy-5-carboxylate + NADPH + H+ (R03293, EC 1.5.1.2). Catalysed by pyrroline-5-carboxylate reductase: Smal_0929.
L-4-Hydroxyglutamate semialdehyde => L-erythro-4-Hydroxyglutamate. L-erythro-4-Hydroxyglutamate + NADH + H+ <=> L-4-Hydroxyglutamate semialdehyde + NAD+ + H2O (R05051, EC 1.2.1.88). Catalysed by RHH-type transcriptional regulator, proline utilization regulon repressor / proline dehydrogenase / delta 1-pyrroline-5-carboxylate dehydrogenase: Smal_0308.
L-1-Pyrroline-3-hydroxy-5-carboxylate => L-erythro-4-Hydroxyglutamate. L-1-Pyrroline-3-hydroxy-5-carboxylate + NAD+ + 2 H2O <=> L-erythro-4-Hydroxyglutamate + NADH + H+ (R04444, EC 1.2.1.88). Catalysed by RHH-type transcriptional regulator, proline utilization regulon repressor / proline dehydrogenase / delta 1-pyrroline-5-carboxylate dehydrogenase: Smal_0308.
L-1-Pyrroline-3-hydroxy-5-carboxylate => L-erythro-4-Hydroxyglutamate. L-1-Pyrroline-3-hydroxy-5-carboxylate + NADP+ + 2 H2O <=> L-erythro-4-Hydroxyglutamate + NADPH + H+ (R04445, EC 1.2.1.88). Catalysed by RHH-type transcriptional regulator, proline utilization regulon repressor / proline dehydrogenase / delta 1-pyrroline-5-carboxylate dehydrogenase: Smal_0308.
Peptide => L-Proline. Peptide + H2O <=> L-Proline + Peptide (R00135, EC 3.4.11.5). Catalysed by proline iminopeptidase: Smal_0691, Smal_2133.

Modules complete in this genome:
Proline biosynthesis, glutamate => proline (M00015)
Proline degradation, proline => glutamate (M00970)
